iND750_with_groups (cnapy-org/metabolic-pathway-maps): genome-scale metabolic model of Saccharomyces cerevisiae S288C
File iND750_with_groups.xml in the GitHub repository cnapy-org/metabolic-pathway-maps.
DescriptionThis is a metabolism model of Saccharomyces cerevisiae S288c in SBML format.The content of this model has been carefully created in a manual research effort. This file has been exported from the software COBRApy and further processed with the JSBML-based ModelPolisher application.This file has been produced by the Systems Biology Research Group using BiGG Models knowledge-base version of Nov 21, 2016, where it is currently hosted and identified by: iND750.Terms of useCopyright © 2016 The Regents of the University of California.Redistribution and use of any part of this model from BiGG Models knowledge-base, with or without modification, are permitted provided that the following conditions are met: Redistributions of this SBML file must retain the above copyright notice, this list of conditions and the following disclaimer.Redistributions in a different form must reproduce the above copyright notice, this list of conditions and the following disclaimer in the documentation and/or other materials provided with the distribution.This model is distributed in the hope that it will be useful, but WITHOUT ANY WARRANTY; without even the implied warranty of MERCHANTABILITY or FITNESS FOR A PARTICULAR PURPOSE.For specific licensing terms about this particular model and regulations of commercial use, see this model in BiGG Models knowledge-base.ReferencesWhen using content from BiGG Models knowledge-base in your research works, please cite King ZA, Lu JS, Dräger A, Miller PC, 

The model has 1266 reactions, 1059 metabolites and 750 genes. Metabolites by compartment: cytosol 575, mitochondria 216, extracellular space 116, peroxisome/glyoxysome 78, nucleus 34, golgi apparatus 16, endoplasmic reticulum 14, vacuole 10.

Subsystems (reactions, genes):
- Exchange and demand reactions: 116, 0
- Transport, Extracellular: 113, 82
- Transport, Mitochondrial: 101, 15
- Nucleotide Salvage Pathway: 77, 24
- Fatty Acid  Biosynthesis: 63, 21
- Tyrosine, Tryptophan, and Phenylalanine Metabolism: 55, 35
- Purine and Pyrimidine Biosynthesis: 52, 46
- Transport, Peroxisomal: 39, 4
- Arginine and Proline Metabolism: 38, 30
- Sphingolipid Metabolism: 37, 14
- Phospholipid Biosynthesis: 35, 28
- Fatty Acid Degradation: 35, 3
- Folate Metabolism: 29, 21
- Sterol Biosynthesis: 29, 21
- Valine, Leucine, and Isoleucine Metabolism: 24, 15
- Glycolysis/Gluconeogenesis: 23, 31
- Transport, Nuclear: 23, 0
- Glycine and Serine Metabolism: 21, 22
- NAD Biosynthesis: 19, 9
- Alternate Carbon Metabolism: 18, 23
- Threonine and Lysine Metabolism: 18, 15
- Oxidative Phosphorylation: 18, 72
- Histidine Metabolism: 16, 17
- Pantothenate and CoA Biosynthesis: 16, 9
- Methionine Metabolism: 16, 14
- Alanine and Aspartate Metabolism: 15, 16
- Thiamine Metabolism: 14, 6
- Other Amino Acid Metabolism: 14, 14
- Glutamate metabolism: 14, 15
- Galactose metabolism: 13, 12
- Citric Acid Cycle: 13, 22
- Pentose Phosphate Pathway: 13, 16
- Riboflavin Metabolism: 12, 7
- Transport, Endoplasmic Reticular: 10, 0
- Quinone Biosynthesis: 10, 17
- Pyridoxine Metabolism: 9, 2
- Anaplerotic reactions: 9, 9
- Glycerolipid Metabolism: 9, 10
- Porphyrin and Chlorophyll Metabolism: 9, 9
- Pyruvate Metabolism: 9, 13
- Cysteine Metabolism: 9, 9
- Transport, Vacuolar: 7, 0
- Glycoprotein Metabolism: 7, 16
- Glutamine Metabolism: 7, 9
- Fructose and Mannose Metabolism: 6, 6
- Asparagine metabolism: 4, 7
- Transport, Golgi Apparatus: 4, 0
- Reactions with no subsystem: 4, 0
- Arabinose Metabolism: 3, 2
- Nitrogen Metabolism: 3, 3
- Xylose Metabolism: 3, 3
- Starch and Sucrose Metabolism: 2, 4
- Methane Metabolism: 2, 4
- Glucosamine Metabolism: 1, 0
- Mannitol Metabolism: 1, 0
- Aminosugar Metabolism: 1, 2

Biomass reaction Biomass SC4 bal: 0.1017 L-Asparagine + 0.0284 L-Tryptophan + 0.046 GMP + 0.102 L-Tyrosine + 0.0663 L-Histidine + 0.0024 DCMP + 0.2646 L-Valine + 59.276 ATP + 0.3018 L-Glutamate + 0.0015 Zymosterol + 0.1054 L-Glutamine + 0.5185 Glycogen + 0.0599 UMP + 0.0507 L-Methionine + 0.2862 L-Lysine + 0.1927 L-Isoleucine + 59.276 H2O + 0.0066 L-Cysteine + 0.0036 DAMP + 0.8079 Mannan + 6e-06 Phosphatidate yeast specific + 0.4588 L-Alanine + 0.0024 DGMP + 0.0447 CMP + 6.6e-05 Triglyceride yeast specific + 4.5e-05 Phosphatidylethanolamine yeast specific + 0.2964 L-Leucine + 0.0007 Ergosterol + 0.1607 L-Arginine + 0.046 AMP + 0.1647 L-Proline + 0.02 Sulfate + 0.0234 Trehalose + 5.3e-05 Phosphatidyl 1D myo inositol yeast specific + 0.2975 L-Aspartate + 1.1348 1 3 beta D Glucan + 6e-05 Phosphatidylcholine yeast specific + 0.1914 L-Threonine + 0.2904 Glycine + 0.1854 L-Serine + 1.7e-05 Phosphatidylserine yeast specific + 0.1339 L-Phenylalanine + 0.0036 DTMP => 59.305 Phosphate + 59.276 ADP + 58.7162 H+